AGORA2 Escherichia coli 88 1467: Butanoate metabolism
Organism: Escherichia coli 88 1467
8 reactions and 7 genes.

1. (S)-3-Hydroxybutanoyl-coa[c] 3-epimerase, EC 5.1.2.3
   (S)-3-hydroxybutanoyl-CoA(4-) <=> (R)-3-hydroxybutanoyl-CoA(4-)  (cytosol)
   Genes: (BD99_RS02640 or BD99_RS10120) or (BD99_RS10120 or BD99_RS02640)

2. Acetyl-CoA:acetoacetyl-CoA transferase, reversible, EC 2.8.3.8
   Acetoacetyl-CoA + Acetate <=> Acetoacetate + Acetyl-CoA  (cytosol)
   Genes: BD99_RS13970 and BD99_RS13970

3. Acetyl-CoA:butyrate-CoA transferase, reversible, EC 2.8.3.8
   Acetate + Butanoyl-CoA <=> Acetyl-CoA + Butyrate  (cytosol)
   Genes: BD99_RS13970 and BD99_RS13970

4. glutaryl-CoA dehydrogenase, EC 1.3.8.6
   FAD + glutaryl-CoA(5-) + H+ => crotonoyl-CoA(4-) + CO2 + FADH2  (cytosol)

5. acyl-CoA dehydrogenase (butanoyl-CoA), EC 1.3.8.1
   crotonoyl-CoA(4-) + H+ + NADH <=> Butanoyl-CoA + NAD+  (cytosol)
   Genes: BD99_RS22760

6. malate decarboxylating oxidoreductase (decarboxylating), EC 1.1.1.83
   D-Malate + NAD+ => CO2 + NADH + Pyruvate  (cytosol)
   Genes: BD99_RS13375 and BD99_RS13375

7. succinate-semialdehyde dehydrogenase (NAD), reversible, EC 1.2.1.16, 1.2.1.24
   H2O + NAD+ + Succinic semialdehyde <=> 2 H+ + NADH + Succinate  (cytosol)
   Genes: BD99_RS14935

8. succinate-semialdehyde dehydrogenase (NADP), reversible, EC 1.2.1.16
   H2O + NADP+ + Succinic semialdehyde <=> 2 H+ + NADPH + Succinate  (cytosol)
   Genes: BD99_RS08580